EMBL GEMs Clostridium saccharolyticum WM1: Oxidative Phosphorylation
Organism: Clostridium saccharolyticum WM1
4 reactions and 4 genes.
The model file names no subsystems; reactions are grouped by the subsystem or pathway that their identifiers have in BiGG, VMH, KEGG or MetaCyc, so a group may be only a fragment of its pathway.

reaction | equation | compartment | EC | gene rule | PMID
Calcium transport via ABC system | ATP [cytosol] + H2O [cytosol] + Calcium [extracellular space] => ADP [cytosol] + Calcium [cytosol] + H+ [cytosol] + Phosphate [cytosol] | several | 3.6.3.8 | WP_013273655.1 | -
NAD transhydrogenase | Nicotinamide adenine dinucleotide + Nicotinamide adenine dinucleotide phosphate - reduced => Nicotinamide adenine dinucleotide - reduced + Nicotinamide adenine dinucleotide phosphate | cytosol | 1.6.1.3 | WP_013274791.1 | -
Thioredoxin reductase (NADPH) | H+ + Nicotinamide adenine dinucleotide phosphate - reduced + Oxidized thioredoxin => Nicotinamide adenine dinucleotide phosphate + Reduced thioredoxin | cytosol | 1.8.1.9 | WP_013271335.1 or WP_013272213.1 | -
Thiosulfate Dehydrogenase Demethylmenaquinol 8  periplasm | 2-Demethylmenaquinol 8 [cytosol] + 2 H+ [periplasm] + Thiosulfate [periplasm] => 2-Demethylmenaquinone 8 [cytosol] + 2 H+ [cytosol] + Hydrogen sulfide [periplasm] + Sulfite [periplasm] | several | - | - | -

Genes: WP_013273655.1, WP_013274791.1, WP_013271335.1, WP_013272213.1